Cardiolipin Biosynthesis CL(11:0/i-13:0/18:2(9Z,11Z)/25:0) (SMP0261648)

Organism: Mus musculus
Category: Metabolite Pathway / Metabolic

Summary
Cardiolipin (CL) is an important component of the inner mitochondrial membrane where it constitutes about 20% of the total lipid composition. It is essential for the optimal function of numerous enzymes that are involved in mitochondrial energy metabolism (Wikipedia). Cardiolipin biosynthesis occurs mainly in the mitochondria, but there also exists an alternative synthesis route for CDP-diacylglycerol that takes place in the endoplasmic reticulum. This second route may supplement this pathway. All membrane-localized enzymes are coloured dark green in the image. First, dihydroxyacetone phosphate (or glycerone phosphate) from glycolysis is used by the cytosolic enzyme glycerol-3-phosphate dehydrogenase [NAD(+)] to synthesize sn-glycerol 3-phosphate. Second, the mitochondrial outer membrane enzyme glycerol-3-phosphate acyltransferase esterifies an acyl-group to the sn-1 position of sn-glycerol 3-phosphate to form 1-acyl-sn-glycerol 3-phosphate (lysophosphatidic acid or LPA). Third, the enzyme 1-acyl-sn-glycerol-3-phosphate acyltransferase converts LPA into phosphatidic acid (PA or 1,2-diacyl-sn-glycerol 3-phosphate) by esterifying an acyl-group to the sn-2 position of the glycerol backbone. PA is then transferred to the inner mitochondrial membrane to continue cardiolipin synthesis. Fourth, magnesium-dependent phosphatidate cytidylyltransferase catalyzes the conversion of PA into CDP-diacylglycerol. Fifth, CDP-diacylglycerol--glycerol-3-phosphate 3-phosphatidyltransferase synthesizes phosphatidylglycerophosphate (PGP). Sixth, phosphatidylglycerophosphatase and protein-tyrosine phosphatase dephosphorylates PGP to form phosphatidylglycerol (PG). Last, cardiolipin synthase catalyzes the synthesis of cardiolipin by transferring a phosphatidyl group from a second CDP-diacylglycerol to PG. It requires a divalent metal cation cofactor.

References
PMID 3027100, PMID 3755721, PMID 3015943, PMID 1721057, PMID 16682971, PMID 16141072